One subsystem of D2R05 (sirno/niche_expansion_data), a genome-scale metabolic model of an organism or community that the file does not name: 3 reactions and 5 genes.
The model file names no subsystems; reactions are grouped by the subsystem or pathway that their identifiers have in BiGG, VMH, KEGG or MetaCyc, so a group may be only a fragment of its pathway.

1. Acyl-CoA dehydrogenase (butanoyl-CoA), EC 1.3.99.2
   Crotonoyl-CoA + H+ + NADH => Butanoyl-CoA + NAD+  (cytosol)
   Genes: SEED_fig_6666666_289148_peg_3583 or SEED_fig_6666666_289148_peg_4027

2. Acyl-CoA dehydrogenase (hexanoyl-CoA), EC 1.3.1.44
   H+ + Trans-Hex-2-enoyl-CoA + NADH => Hexanoyl-CoA (n-C6:0CoA) + NAD+  (cytosol)
   Genes: SEED_fig_6666666_289148_peg_2501 or SEED_fig_6666666_289148_peg_3583 or SEED_fig_6666666_289148_peg_4027

3. Fatty acid  CoA ligase  tetradecanoate
   ATP + CoA + Tetradecanoate (n-C14:0) => AMP + Diphosphate + Tetradecanoyl-CoA (n-C14:0CoA)  (cytosol)
   Genes: SEED_fig_6666666_289148_peg_2876 or SEED_fig_6666666_289148_peg_304

Genes: SEED_fig_6666666_289148_peg_3583, SEED_fig_6666666_289148_peg_4027, SEED_fig_6666666_289148_peg_2501, SEED_fig_6666666_289148_peg_2876, SEED_fig_6666666_289148_peg_304

Subsystem: Fatty Acid Degradation